One subsystem of NceranaeBRL01 (maureencarey/paradigm), a genome-scale metabolic model of an organism or community that the file does not name: 3 reactions and 2 genes.
The model file names no subsystems; reactions are grouped by the subsystem or pathway that their identifiers have in BiGG, VMH, KEGG or MetaCyc, so a group may be only a fragment of its pathway.

1. Benzoate CoA ligase, EC 6.2.1.25
   ATP + Benzoate + CoA + 4 H+ => AMP + Benzoyl-CoA + Diphosphate  (cytoplasm)
   Genes: NCER_101315-t26_1-p1

2. 4-hydroxybenzoate--coenzyme A ligase, EC 6.2.1.27
   4-Hydroxybenzoate + ATP + CoA => 4 hydroxybenoyl CoA + AMP + Diphosphate  (cytoplasm)
   Genes: NCER_101315-t26_1-p1

3. Oxopimelylcoa:glutarylcoa acyltransferase, EC 2.3.1.16
   3-Oxopimeloyl-CoA + CoA => Acetyl-CoA + Glutaryl-CoA mitochondria + 5 H+  (cytoplasm)
   Genes: NCER_101355-t26_1-p1

Genes: NCER_101315-t26_1-p1, NCER_101355-t26_1-p1

Subsystem: Aromatic Compound degradation